# Metabolic pathways - Clostridioides difficile 630Derm (part 5 of 6)
KEGG pathway pdf01100
Organism: Clostridioides difficile 630Derm (Prokaryotes > Bacteria > Clostridia > Clostridioides)
The steps and any description are KEGG's general ones. This genome's genes are matched to them by orthology.

[Further reactions]
  Guanosine 3'-diphosphate 5'-triphosphate <=> Guanosine 3',5'-bis(diphosphate). Guanosine 3'-diphosphate 5'-triphosphate + H2O <=> Guanosine 3',5'-bis(diphosphate) + Orthophosphate (R03409, EC 3.6.1.11, 3.6.1.40). Catalysed by exopolyphosphatase / guanosine-5'-triphosphate,3'-diphosphate pyrophosphatase: CD630DERM_34910.
  Guanosine 3',5'-bis(diphosphate) <=> GDP. Guanosine 3',5'-bis(diphosphate) + H2O <=> GDP + Diphosphate (R00336, EC 3.1.7.2). Catalysed by GTP diphosphokinase / guanosine-3',5'-bis(diphosphate) 3'-diphosphatase: relA.
  GDP <=> GTP. GTP + Pyruvate <=> GDP + Phosphoenolpyruvate (R00430, EC 2.7.1.40). Catalysed by pyruvate kinase: pyk.
  Guanine <=> GMP. GMP + Diphosphate <=> Guanine + 5-Phospho-alpha-D-ribose 1-diphosphate (R01229, EC 2.4.2.22, 2.4.2.8). Catalysed by hypoxanthine phosphoribosyltransferase: hpt (CD630DERM_26910), hpt1 (CD630DERM_32310); xanthine phosphoribosyltransferase: xpt (CD630DERM_23300).
  Xanthine <=> Xanthosine 5'-phosphate. Xanthosine 5'-phosphate + Diphosphate <=> Xanthine + 5-Phospho-alpha-D-ribose 1-diphosphate (R02142, EC 2.4.2.22, 2.4.2.8). Catalysed by hypoxanthine phosphoribosyltransferase: hpt, hpt1; xanthine phosphoribosyltransferase: xpt.
  Xanthosine 5'-phosphate <=> Xanthosine. Xanthosine 5'-phosphate + H2O <=> Xanthosine + Orthophosphate (R02719, EC 3.1.3.5). Catalysed by 5'-nucleotidase / UDP-sugar diphosphatase: CD630DERM_25370.
  Xanthosine <=> Xanthine. Xanthosine + Orthophosphate <=> Xanthine + alpha-D-Ribose 1-phosphate (R02297, EC 2.4.2.1). Catalysed by purine-nucleoside phosphorylase: pupG; purine/pyrimidine-nucleoside phosphorylase: CD630DERM_16600.
  Deoxyguanosine <=> dGMP. dGMP + H2O <=> Deoxyguanosine + Orthophosphate (R01968, EC 3.1.3.5). Catalysed by 5'-nucleotidase / UDP-sugar diphosphatase: CD630DERM_25370.
  Deoxyguanosine <=> Guanine. Deoxyguanosine + Orthophosphate <=> Guanine + 2-Deoxy-D-ribose 1-phosphate (R01969, EC 2.4.2.1). Catalysed by purine-nucleoside phosphorylase: pupG.
  GTP <=> dGTP. GTP + Formate <=> dGTP + CO2 + H2O (R11633, EC 1.1.98.6). Catalysed by ribonucleoside-triphosphate reductase (formate): nrdD (CD630DERM_01080).
  Folinic acid <=> 5,10-Methenyltetrahydrofolate. ATP + Folinic acid + H+ <=> ADP + Orthophosphate + 5,10-Methenyltetrahydrofolate (R02301, EC 6.3.3.2). Catalysed by 5-formyltetrahydrofolate cyclo-ligase: CD630DERM_34560.
  Tetrahydrofolate <=> 10-Formyltetrahydrofolate. L-Methionyl-tRNA + 10-Formyltetrahydrofolate <=> Tetrahydrofolate + N-Formylmethionyl-tRNA (R03940, EC 2.1.2.9). Catalysed by methionyl-tRNA formyltransferase: fmt (CD630DERM_25840).
  Tetrahydrofolate <=> 5,10-Methenyltetrahydrofolate. 5'-Phosphoribosylglycinamide + 5,10-Methenyltetrahydrofolate + H2O <=> 5'-Phosphoribosyl-N-formylglycinamide + Tetrahydrofolate (R04326, EC 2.1.2.2). Catalysed by phosphoribosylglycinamide formyltransferase 1: purN.
  L-Methionine <=> Methanethiol. O-Acetyl-L-homoserine + Methanethiol <=> L-Methionine + Acetate (R00651, EC 2.5.1.49). Catalysed by O-acetylhomoserine (thiol)-lyase: metY (CD630DERM_18250).
  Thiosulfate <=> Sulfite. Thiosulfate + Cyanide ion <=> Sulfite + Thiocyanate (R01931, EC 2.8.1.1). Catalysed by thiosulfate/3-mercaptopyruvate sulfurtransferase: sseA.
  Adenosine <=> Adenine. Adenosine + Orthophosphate <=> Adenine + alpha-D-Ribose 1-phosphate (R01561, EC 2.4.2.1). Catalysed by purine-nucleoside phosphorylase: pupG; purine-nucleoside/S-methyl-5'-thioadenosine phosphorylase / adenosine deaminase: CD630DERM_26390; purine/pyrimidine-nucleoside phosphorylase: CD630DERM_16600.
  AMP <=> Adenine. AMP + Diphosphate <=> Adenine + 5-Phospho-alpha-D-ribose 1-diphosphate (R00190, EC 2.4.2.7). Catalysed by adenine phosphoribosyltransferase: apt (CD630DERM_27450).
  dATP <=> dADP. dATP + Pyruvate <=> dADP + Phosphoenolpyruvate (R01138, EC 2.7.1.40). Catalysed by pyruvate kinase: pyk.
  dADP <=> dAMP. ATP + dAMP <=> ADP + dADP (R01547, EC 2.7.4.3). Catalysed by adenylate kinase: adk.
  dAMP <=> Deoxyadenosine. dAMP + H2O <=> Deoxyadenosine + Orthophosphate (R02088, EC 3.1.3.5). Catalysed by 5'-nucleotidase / UDP-sugar diphosphatase: CD630DERM_25370.
  Deoxyadenosine <=> Deoxyinosine. Deoxyadenosine + H2O <=> Deoxyinosine + Ammonia (R02556, EC 3.5.4.4). Catalysed by adenosine deaminase: add.
  Deoxyadenosine <=> Adenine. Deoxyadenosine + Orthophosphate <=> Adenine + 2-Deoxy-D-ribose 1-phosphate (R02557, EC 2.4.2.1). Catalysed by purine-nucleoside phosphorylase: pupG.
  ATP <=> dATP. ATP + Formate <=> dATP + CO2 + H2O (R11634, EC 1.1.98.6). Catalysed by ribonucleoside-triphosphate reductase (formate): nrdD.
  Sulfite <=> Hydrogen sulfide. Sulfite + 3 NADH + 3 H+ <=> Hydrogen sulfide + 3 NAD+ + 3 H2O (R10146). Catalysed by anaerobic sulfite reductase subunit C: asrC; anaerobic sulfite reductase subunit A: asrA; anaerobic sulfite reductase subunit B: asrB.
  Hydrogen sulfide <=> Sulfur. Hydrogen sulfide + NAD+ <=> Sulfur + NADH + H+ (R10419, EC 1.8.1.18). Catalysed by CoA-dependent NAD(P)H sulfur oxidoreductase: CD630DERM_25400.
  Hydrogen sulfide <=> Sulfur. Hydrogen sulfide + NADP+ <=> Sulfur + NADPH + H+ (R10438, EC 1.8.1.18). Catalysed by CoA-dependent NAD(P)H sulfur oxidoreductase: CD630DERM_25400.
  L-Methionine <=> Methanethiol. L-Methionine + H2O <=> Methanethiol + Ammonia + 2-Oxobutanoate (R00654, EC 4.4.1.11). Catalysed by methionine-gamma-lyase: mdeA (CD630DERM_35770).
  1-(5'-Phosphoribosyl)-5-amino-4-imidazolecarboxamide <=> 5-Amino-4-imidazolecarboxyamide. 1-(5'-Phosphoribosyl)-5-amino-4-imidazolecarboxamide + Diphosphate <=> 5-Amino-4-imidazolecarboxyamide + 5-Phospho-alpha-D-ribose 1-diphosphate (R04378, EC 2.4.2.7). Catalysed by adenine phosphoribosyltransferase: apt.
  Hypoxanthine <=> Adenine. Adenine + H2O <=> Hypoxanthine + Ammonia (R01244, EC 3.5.4.2). Catalysed by adenine deaminase: ade (CD630DERM_18200).
  Hypoxanthine <=> Deoxyinosine. Deoxyinosine + Orthophosphate <=> Hypoxanthine + 2-Deoxy-D-ribose 1-phosphate (R02748, EC 2.4.2.1). Catalysed by purine-nucleoside phosphorylase: pupG.
  IMP <=> Hypoxanthine. IMP + Diphosphate <=> Hypoxanthine + 5-Phospho-alpha-D-ribose 1-diphosphate (R01132, EC 2.4.2.8). Catalysed by hypoxanthine phosphoribosyltransferase: hpt, hpt1.
  Dimethylallyl diphosphate <=> tRNA containing 6-isopentenyladenosine. Dimethylallyl diphosphate + tRNA adenine <=> Diphosphate + tRNA containing 6-isopentenyladenosine (R01122, EC 2.5.1.75). Catalysed by tRNA dimethylallyltransferase: miaA (CD630DERM_19750).
  2-Oxobutanoate <=> Propanoyl-CoA. 2-Oxobutanoate + CoA <=> Propanoyl-CoA + Formate (R06987, EC 2.3.1.54). Catalysed by formate C-acetyltransferase: plfB.
  alpha-D-Glucose <=> D-Fructose (R00878, EC 5.3.1.5). Catalysed by xylose isomerase: xylA (CD630DERM_30640).
  D-Fructose <=> D-Fructose 6-phosphate. ATP + D-Fructose <=> ADP + D-Fructose 6-phosphate (R00760, EC 2.7.1.4). Catalysed by fructokinase: scrK (CD630DERM_18060).
  D-Fructose 1-phosphate <=> Glycerone phosphate. D-Fructose 1-phosphate <=> Glycerone phosphate + D-Glyceraldehyde (R02568, EC 4.1.2.13). Catalysed by fructose-bisphosphate aldolase, class II: fba, CD630DERM_31350.
  D-Fructose 1-phosphate <=> D-Fructose 1,6-bisphosphate. ATP + D-Fructose 1-phosphate <=> ADP + D-Fructose 1,6-bisphosphate (R13203, EC 2.7.1.56). Catalysed by 1-phosphofructokinase: fruK (CD630DERM_22700).
  D-Mannose <=> D-Mannose 6-phosphate. Protein N(pi)-phospho-L-histidine + D-Mannose <=> Protein histidine + D-Mannose 6-phosphate (R02630, EC 2.7.1.191). Catalysed by mannose PTS system EIIA component: CD630DERM_02840, CD630DERM_04910, CD630DERM_10740, xynA (CD630DERM_30670); mannose PTS system EIIAB component: xynB (CD630DERM_30680); mannose PTS system EIIC component: xynC (CD630DERM_30700), CD630DERM_32770; mannose PTS system EIID component: CD630DERM_04940, xynD (CD630DERM_30690).
  D-Fructose <=> D-Fructose 1-phosphate. Protein N(pi)-phospho-L-histidine + D-Fructose <=> Protein histidine + D-Fructose 1-phosphate (R03232, EC 2.7.1.202). Catalysed by fructose PTS system EIIA component: CD630DERM_02060, CD630DERM_24880, CD630DERM_25660, CD630DERM_30150, CD630DERM_31320; fructose PTS system EIIB component: CD630DERM_25670, CD630DERM_30140; fructose PTS system EIIBC or EIIC component: fruABC (CD630DERM_22690), CD630DERM_25680, CD630DERM_30130, CD630DERM_31340.
  beta-D-Glucose <=> beta-D-Glucose 6-phosphate. ATP + beta-D-Glucose <=> ADP + beta-D-Glucose 6-phosphate (R01600, EC 2.7.1.2). Catalysed by glucokinase: CD630DERM_24590.
  alpha-D-Glucose 6-phosphate <=> alpha-D-Glucose. Protein N(pi)-phospho-L-histidine + D-Glucose <=> Protein histidine + alpha-D-Glucose 6-phosphate (R02738, EC 2.7.1.199). Catalysed by sugar PTS system EIIA component: CD630DERM_25120, ptsG-A (CD630DERM_26660), CD630DERM_30270, CD630DERM_30580, CD630DERM_31030; maltose/glucose PTS system EIICB component: CD630DERM_13360, CD630DERM_25100, CD630DERM_30300; glucose PTS system EIICBA or EIICB component: ptsG-BC (CD630DERM_26670).
  CTP <=> CMP. CTP + H2O <=> CMP + Diphosphate (R00515, EC 3.6.1.-). Catalysed by nucleoside triphosphate pyrophosphatase: CD630DERM_11430.
  CMP <=> Cytidine. CMP + H2O <=> Cytidine + Orthophosphate (R00511, EC 3.1.3.5). Catalysed by 5'-nucleotidase / UDP-sugar diphosphatase: CD630DERM_25370.
  Cytidine <=> Uridine. Cytidine + H2O <=> Uridine + Ammonia (R01878, EC 3.5.4.5). Catalysed by cytidine deaminase: cdd (CD630DERM_24380).
  Cytidine <=> Cytosine. Cytidine + Orthophosphate <=> Cytosine + alpha-D-Ribose 1-phosphate (R02296, EC 2.4.2.2). Catalysed by pyrimidine-nucleoside phosphorylase: pdp; purine/pyrimidine-nucleoside phosphorylase: CD630DERM_16600.
  CMP <=> Cytidine. ATP + Cytidine <=> ADP + CMP (R00513, EC 2.7.1.48). Catalysed by uridine kinase: CD630DERM_05570.
  CMP <=> Cytidine. UTP + Cytidine <=> UDP + CMP (R00516). Catalysed by uridine kinase: CD630DERM_05570.
  CMP <=> Cytidine. GTP + Cytidine <=> GDP + CMP (R00517, EC 2.7.1.48). Catalysed by uridine kinase: CD630DERM_05570.
  CMP <=> Cytidine. dATP + Cytidine <=> dADP + CMP (R01548). Catalysed by uridine kinase: CD630DERM_05570.
  CMP <=> Cytidine. dGTP + Cytidine <=> dGDP + CMP (R02091). Catalysed by uridine kinase: CD630DERM_05570.
  CMP <=> Cytidine. dCTP + Cytidine <=> dCDP + CMP (R02371). Catalysed by uridine kinase: CD630DERM_05570.
  CMP <=> Cytidine. dUTP + Cytidine <=> dUDP + CMP (R02372). Catalysed by uridine kinase: CD630DERM_05570.
  CDP <=> CMP. ATP + CMP <=> ADP + CDP (R00512, EC 2.7.4.25). Catalysed by CMP/dCMP kinase: cmk (CD630DERM_18160).
  dUDP <=> dUMP. ATP + dUMP <=> ADP + dUDP (R02098, EC 2.7.4.9). Catalysed by dTMP kinase: tmk.
  dUMP <=> dCMP. dCMP + H2O <=> dUMP + Ammonia (R01663, EC 3.5.4.12). Catalysed by dCMP deaminase: CD630DERM_18990, CD630DERM_34770.
  dUTP <=> UTP. UTP + Formate <=> dUTP + CO2 + H2O (R11635, EC 1.1.98.6). Catalysed by ribonucleoside-triphosphate reductase (formate): nrdD.
  CTP <=> dCTP. CTP + Formate <=> dCTP + CO2 + H2O (R11636, EC 1.1.98.6). Catalysed by ribonucleoside-triphosphate reductase (formate): nrdD.
  5-Aminopentanoate <=> D-Proline (R02825, EC 1.21.4.1, 1.4.1.12). Catalysed by D-proline reductase (dithiol) PrdA: prdA (CD630DERM_32440); D-proline reductase (dithiol) PrdB: prdB (CD630DERM_32410); 2,4-diaminopentanoate dehydrogenase: ord (CD630DERM_04420).
  (2R,5S)-2,5-Diaminohexanoate <=> 2-Amino-5-oxohexanoate. (2R,5S)-2,5-Diaminohexanoate + H2O + NAD+ <=> 2-Amino-5-oxohexanoate + Ammonia + NADH + H+ (R04687, EC 1.4.1.12). Catalysed by 2,4-diaminopentanoate dehydrogenase: ord.
  (2R,5S)-2,5-Diaminohexanoate <=> 2-Amino-5-oxohexanoate. (2R,5S)-2,5-Diaminohexanoate + H2O + NADP+ <=> 2-Amino-5-oxohexanoate + Ammonia + NADPH + H+ (R04688, EC 1.4.1.12). Catalysed by 2,4-diaminopentanoate dehydrogenase: ord.
  L-Serine <=> D-Serine (R00589, EC 5.1.1.10). Catalysed by amino-acid racemase: racX, CD630DERM_22540.
  L-Serine <=> Dehydroalanine. L-Serine <=> Dehydroalanine + H2O (R00590, EC 4.3.1.17). Catalysed by L-serine dehydratase: sdaB.
  L-Serine <=> 5,10-Methylenetetrahydromethanopterin. L-Serine + 5,6,7,8-Tetrahydromethanopterin <=> 5,10-Methylenetetrahydromethanopterin + Glycine + H2O (R09099, EC 2.1.2.1). Catalysed by glycine hydroxymethyltransferase: glyA, glyA1.
  D-Glycerate <=> 2-Hydroxy-3-oxopropanoate. D-Glycerate + NAD+ <=> 2-Hydroxy-3-oxopropanoate + NADH + H+ (R01745, EC 1.1.1.60). Catalysed by 2-hydroxy-3-oxopropionate reductase: garR (CD630DERM_28130).
  D-Glycerate <=> 2-Hydroxy-3-oxopropanoate. D-Glycerate + NADP+ <=> 2-Hydroxy-3-oxopropanoate + NADPH + H+ (R01747, EC 1.1.1.60). Catalysed by 2-hydroxy-3-oxopropionate reductase: garR.
  Uroporphyrinogen I <=> Coproporphyrinogen I. Uroporphyrinogen I <=> Coproporphyrinogen I + 4 CO2 (R04972, EC 4.1.1.37). Catalysed by uroporphyrinogen decarboxylase: hemE.
  Hydroxyproline <=> L-1-Pyrroline-3-hydroxy-5-carboxylate. Hydroxyproline + NAD+ <=> L-1-Pyrroline-3-hydroxy-5-carboxylate + NADH + H+ (R03291, EC 1.5.1.2). Catalysed by pyrroline-5-carboxylate reductase: proC, proC1.
  Hydroxyproline <=> L-1-Pyrroline-3-hydroxy-5-carboxylate. Hydroxyproline + NADP+ <=> L-1-Pyrroline-3-hydroxy-5-carboxylate + NADPH + H+ (R03293, EC 1.5.1.2). Catalysed by pyrroline-5-carboxylate reductase: proC, proC1.
  Hydroxyproline <=> (S)-1-Pyrroline-5-carboxylate. Hydroxyproline <=> (S)-1-Pyrroline-5-carboxylate + H2O (R11819, EC 4.2.1.172). Catalysed by trans-4-hydroxy-L-proline dehydratase: pflD (CD630DERM_32820).
  L-Proline <=> D-Proline (R01255, EC 5.1.1.4). Catalysed by proline racemase: prdF (CD630DERM_32370).
  alpha-D-Ribose 1-phosphate <=> D-Ribose 5-phosphate (R01057, EC 5.4.2.2, 5.4.2.7). Catalysed by phosphoglucomutase: pgm, pgmA; phosphopentomutase: drm (CD630DERM_12230).
  UMP <=> UTP. UTP + H2O <=> UMP + Diphosphate (R00662, EC 3.6.1.-). Catalysed by nucleoside triphosphate pyrophosphatase: CD630DERM_11430.
  UMP <=> Uridine. UMP + H2O <=> Uridine + Orthophosphate (R00963, EC 3.1.3.5). Catalysed by 5'-nucleotidase / UDP-sugar diphosphatase: CD630DERM_25370.
  UMP <=> Uracil. UMP + Diphosphate <=> Uracil + 5-Phospho-alpha-D-ribose 1-diphosphate (R00966, EC 2.4.2.9). Catalysed by uracil phosphoribosyltransferase: upp (CD630DERM_34790); pyrimidine operon attenuation protein / uracil phosphoribosyltransferase: pyrR (CD630DERM_25950).
  UMP <=> Uridine. UTP + Uridine <=> UDP + UMP (R00967). Catalysed by uridine kinase: CD630DERM_05570.
  UMP <=> Uridine. GTP + Uridine <=> GDP + UMP (R00968, EC 2.7.1.48). Catalysed by uridine kinase: CD630DERM_05570.
  UMP <=> Uridine. ITP + Uridine <=> IDP + UMP (R00970). Catalysed by uridine kinase: CD630DERM_05570.
  UMP <=> Uridine. dGTP + Uridine <=> dGDP + UMP (R01880). Catalysed by uridine kinase: CD630DERM_05570.
  UMP <=> Uridine. dTTP + Uridine <=> dTDP + UMP (R02097). Catalysed by uridine kinase: CD630DERM_05570.
  UMP <=> Uridine. dCTP + Uridine <=> dCDP + UMP (R02327). Catalysed by uridine kinase: CD630DERM_05570.
  UMP <=> Uridine. dUTP + Uridine <=> dUDP + UMP (R02332). Catalysed by uridine kinase: CD630DERM_05570.
  Thiamin diphosphate <=> Thiamin monophosphate. Thiamin diphosphate + H2O <=> Thiamin monophosphate + Orthophosphate (R00615, EC 3.6.1.-). Catalysed by ribosome biogenesis GTPase / thiamine phosphate phosphatase: rsgA, CD630DERM_33680.
  Thiamin diphosphate <=> Thiamin triphosphate. Thiamin diphosphate + ADP <=> Thiamin triphosphate + AMP (R11319, EC 2.7.4.3). Catalysed by adenylate kinase: adk.
  Menaquinone <=> Menaquinol. Menaquinone + H+ + NADH <=> Menaquinol + NAD+ (R02964, EC 1.6.5.2). Catalysed by NAD(P)H dehydrogenase (quinone): CD630DERM_08100, wrbA (CD630DERM_14580).
  meso-2,6-Diaminoheptanedioate <=> UDP-N-acetylmuramoyl-L-alanyl-gamma-D-glutamyl-meso-2,6-diaminopimelate. ATP + UDP-N-acetylmuramoyl-L-alanyl-D-glutamate + meso-2,6-Diaminoheptanedioate <=> ADP + Orthophosphate + UDP-N-acetylmuramoyl-L-alanyl-gamma-D-glutamyl-meso-2,6-diaminopimelate (R02788, EC 6.3.2.13). Catalysed by UDP-N-acetylmuramoyl-L-alanyl-D-glutamate--2,6-diaminopimelate ligase: murE (CD630DERM_26640).
  UDP-N-acetylmuramoyl-L-alanyl-gamma-D-glutamyl-meso-2,6-diaminopimelate <=> UDP-N-acetylmuramoyl-L-alanyl-D-glutamyl-6-carboxy-L-lysyl-D-alanyl-D-alanine. ATP + UDP-N-acetylmuramoyl-L-alanyl-gamma-D-glutamyl-meso-2,6-diaminopimelate + D-Alanyl-D-alanine <=> ADP + Orthophosphate + UDP-N-acetylmuramoyl-L-alanyl-D-glutamyl-6-carboxy-L-lysyl-D-alanyl-D-alanine (R04617, EC 6.3.2.10). Catalysed by UDP-N-acetylmuramoyl-tripeptide--D-alanyl-D-alanine ligase: murF (CD630DERM_26550).
  UDP-N-acetylmuramoyl-L-alanyl-D-glutamyl-6-carboxy-L-lysyl-D-alanyl-D-alanine <=> Undecaprenyl-diphospho-N-acetylmuramoyl-L-alanyl-D-glutamyl-meso-2,6-diaminopimeloyl-D-alanyl-D-alanine. UDP-N-acetylmuramoyl-L-alanyl-D-glutamyl-6-carboxy-L-lysyl-D-alanyl-D-alanine + di-trans,poly-cis-Undecaprenyl phosphate <=> UMP + Undecaprenyl-diphospho-N-acetylmuramoyl-L-alanyl-D-glutamyl-meso-2,6-diaminopimeloyl-D-alanyl-D-alanine (R05630, EC 2.7.8.13). Catalysed by phospho-N-acetylmuramoyl-pentapeptide-transferase: mraY (CD630DERM_26540).
  Undecaprenyl-diphospho-N-acetylmuramoyl-L-alanyl-D-glutamyl-meso-2,6-diaminopimeloyl-D-alanyl-D-alanine <=> Undecaprenyl-diphospho-N-acetylmuramoyl-(N-acetylglucosamine)-L-alanyl-D-glutamyl-meso-2,6-diaminopimeloyl-D-alanyl-D-alanine. Undecaprenyl-diphospho-N-acetylmuramoyl-L-alanyl-D-glutamyl-meso-2,6-diaminopimeloyl-D-alanyl-D-alanine + UDP-N-acetyl-alpha-D-glucosamine <=> Undecaprenyl-diphospho-N-acetylmuramoyl-(N-acetylglucosamine)-L-alanyl-D-glutamyl-meso-2,6-diaminopimeloyl-D-alanyl-D-alanine + UDP (R05032, EC 2.4.1.227). Catalysed by UDP-N-acetylglucosamine--N-acetylmuramyl-(pentapeptide) pyrophosphoryl-undecaprenol N-acetylglucosamine transferase: murG (CD630DERM_26510).
  Sucrose <=> D-Glucose + D-Fructose. Sucrose + H2O <=> D-Fructose + D-Glucose (R00801, EC 3.2.1.20, 3.2.1.26). Catalysed by alpha-glucosidase: CD630DERM_04680; beta-fructofuranosidase: scrB (CD630DERM_18050).
  alpha,alpha-Trehalose <=> D-Glucose. alpha,alpha-Trehalose + Orthophosphate <=> D-Glucose + beta-D-Glucose 1-phosphate (R02727, EC 2.4.1.64). Catalysed by alpha,alpha-trehalose phosphorylase: CD630DERM_31290.
  alpha,alpha'-Trehalose 6-phosphate <=> D-Glucose. H2O + alpha,alpha'-Trehalose 6-phosphate <=> D-Glucose + D-Glucose 6-phosphate (R00837, EC 3.2.1.122, 3.2.1.93). Catalysed by trehalose-6-phosphate hydrolase: treA (CD630DERM_30910); maltose-6'-phosphate glucosidase: CD630DERM_08640, CD630DERM_25090, CD630DERM_30600.
  Cellulose <=> Cellodextrin. Cellulose + H2O <=> Cellulose + Cellodextrin (R11307, EC 3.2.1.4). Catalysed by endoglucanase: CD630DERM_25460.
  Cellodextrin <=> Cellobiose (R11308, EC 3.2.1.4). Catalysed by endoglucanase: CD630DERM_25460.
  1,3-beta-D-Glucan <=> D-Glucose. 1,3-beta-D-Glucan + H2O <=> D-Glucose + 1,3-beta-D-Glucan (R00308, EC 3.2.1.58). Catalysed by glucan 1,3-beta-glucosidase: CD630DERM_00320.
  D-Glucuronolactone <=> D-Glucarate. D-Glucuronolactone + NAD+ + 2 H2O <=> D-Glucarate + NADH + H+ (R02957, EC 1.2.1.3). Catalysed by aldehyde dehydrogenase (NAD+): aldH.
  Indole-3-acetaldehyde <=> Indole-3-acetate. Indole-3-acetaldehyde + NAD+ + H2O <=> Indole-3-acetate + NADH + H+ (R02678, EC 1.2.1.3). Catalysed by aldehyde dehydrogenase (NAD+): aldH.
  3-Indoleacetonitrile <=> Indole-3-acetate. 3-Indoleacetonitrile + 2 H2O <=> Indole-3-acetate + Ammonia (R03093, EC 3.5.5.1). Catalysed by nitrilase: CD630DERM_28420.
  Nicotinate D-ribonucleotide <=> Nicotinate. Nicotinate D-ribonucleotide + Diphosphate + ADP + Orthophosphate <=> Nicotinate + 5-Phospho-alpha-D-ribose 1-diphosphate + ATP + H2O + H+ (R01724, EC 6.3.4.21). Catalysed by nicotinate phosphoribosyltransferase: CD630DERM_35430.
  Nicotinate D-ribonucleotide <=> Nicotinate D-ribonucleoside. Nicotinate D-ribonucleotide + H2O <=> Nicotinate D-ribonucleoside + Orthophosphate (R03346, EC 3.1.3.5). Catalysed by 5'-nucleotidase / UDP-sugar diphosphatase: CD630DERM_25370.
  Nicotinate D-ribonucleoside <=> Nicotinate. Nicotinate D-ribonucleoside + Orthophosphate <=> Nicotinate + alpha-D-Ribose 1-phosphate + H+ (R02295, EC 2.4.2.1). Catalysed by purine-nucleoside phosphorylase: pupG.
  NAD+ <=> NADP+. ATP + NAD+ <=> ADP + NADP+ (R00104, EC 2.7.1.23). Catalysed by NAD+ kinase: ppnK (CD630DERM_10490).
  NAD+ <=> Nicotinamide. NAD+ + Histone N6-acetyl-L-lysine + H2O <=> Nicotinamide + Histone-L-lysine + O-Acetyl-ADP-ribose + H+ (R10633, EC 2.3.1.286). Catalysed by NAD-dependent protein deacetylase/lipoamidase: npdA (CD630DERM_13030).
  NAD+ <=> Nicotinamide. NAD+ + Protein N6-acetyl-L-lysine + H2O <=> Nicotinamide + Protein lysine + O-Acetyl-ADP-ribose + H+ (R10634, EC 2.3.1.286). Catalysed by NAD-dependent protein deacetylase/lipoamidase: npdA.
  dGDP <=> dGTP. dGTP + Pyruvate <=> dGDP + Phosphoenolpyruvate (R01858, EC 2.7.1.40). Catalysed by pyruvate kinase: pyk.
  dGDP <=> dGMP. ATP + dGMP <=> ADP + dGDP (R02090, EC 2.7.4.8). Catalysed by guanylate kinase: gmk.
  dCDP <=> dCMP. ATP + dCMP <=> ADP + dCDP (R01665, EC 2.7.4.25). Catalysed by CMP/dCMP kinase: cmk.
  L-Alanine <=> L-Aspartate. L-Aspartate <=> L-Alanine + CO2 (R00397, EC 4.1.1.12). Catalysed by aspartate 4-decarboxylase: CD630DERM_25150.
  L-Alanine <=> D-Alanine (R00401, EC 5.1.1.1). Catalysed by alanine racemase: alr2 (CD630DERM_34630).
  Formylmethanofuran <=> Formate. Formylmethanofuran + H2O <=> Formate + Methanofuran (R08060, EC 1.2.7.12). Catalysed by formylmethanofuran dehydrogenase subunit E: CD630DERM_01720.
  L-Arginine <=> D-Arginine (R00567, EC 5.1.1.10). Catalysed by amino-acid racemase: racX, CD630DERM_22540.
  Pyridoxamine phosphate <=> Pyridoxamine. ATP + Pyridoxamine <=> ADP + Pyridoxamine phosphate (R02493, EC 2.7.1.35). Catalysed by pyridoxine kinase: CD630DERM_13530.
  O-Phospho-L-serine <=> L-Cysteine. O-Phospho-L-serine + Hydrogen sulfide <=> L-Cysteine + Orthophosphate (R07274, EC 2.5.1.47). Catalysed by cysteine synthase: cysK, cysM.
  Thymine <=> Thymidine. Thymidine + Orthophosphate <=> Thymine + 2-Deoxy-D-ribose 1-phosphate (R01570, EC 2.4.2.2). Catalysed by pyrimidine-nucleoside phosphorylase: pdp; purine/pyrimidine-nucleoside phosphorylase: CD630DERM_16600.
  dTTP <=> dTMP. dTTP + H2O <=> dTMP + Diphosphate (R11323, EC 3.6.1.-). Catalysed by nucleoside triphosphate pyrophosphatase: CD630DERM_11430.
  Thymidine <=> dTMP. dTMP + H2O <=> Thymidine + Orthophosphate (R01569, EC 3.1.3.5). Catalysed by 5'-nucleotidase / UDP-sugar diphosphatase: CD630DERM_25370.
  Biotin <=> Biotinyl-5'-AMP. ATP + Biotin <=> Diphosphate + Biotinyl-5'-AMP (R01074, EC 6.3.4.15). Catalysed by BirA family transcriptional regulator, biotin operon repressor / biotin---[acetyl-CoA-carboxylase] ligase: birA (CD630DERM_35580).
  Biotinyl-5'-AMP <=> Holo-[carboxylase]. Biotinyl-5'-AMP + Apo-[carboxylase] <=> AMP + Holo-[carboxylase] (R05145, EC 6.3.4.15). Catalysed by BirA family transcriptional regulator, biotin operon repressor / biotin---[acetyl-CoA-carboxylase] ligase: birA.
  Allantoate <=> (S)-Ureidoglycine. Allantoate + H2O <=> (S)-Ureidoglycine + Ammonia + CO2 (R02423, EC 3.5.3.9). Catalysed by allantoate deiminase: CD630DERM_20270.
  HCO3- <=> CO2. HCO3- + H+ <=> CO2 + H2O (R10092, EC 4.2.1.1). Catalysed by carbonic anhydrase: cynT (CD630DERM_22130).
  Starch <=> Dextrin. Starch <=> Dextrin + Maltose (R02112, EC 3.2.1.133). Catalysed by cyclomaltodextrinase / maltogenic alpha-amylase / neopullulanase: CD630DERM_08860, CD630DERM_21900.
  Cyclomaltodextrin <=> Maltodextrin. Cyclomaltodextrin + H2O <=> Maltodextrin (R03122, EC 3.2.1.54). Catalysed by cyclomaltodextrinase / maltogenic alpha-amylase / neopullulanase: CD630DERM_08860, CD630DERM_21900.
  Maltodextrin <=> Maltose. Maltodextrin + H2O <=> Maltose (R11262, EC 3.2.1.133). Catalysed by cyclomaltodextrinase / maltogenic alpha-amylase / neopullulanase: CD630DERM_08860, CD630DERM_21900.
  Maltose <=> D-Glucose. Maltose + H2O <=> 2 D-Glucose (R00028, EC 3.2.1.20). Catalysed by alpha-glucosidase: CD630DERM_04680.
  Maltose <=> D-Glucose. Maltose + Orthophosphate <=> D-Glucose + beta-D-Glucose 1-phosphate (R01555, EC 2.4.1.8). Catalysed by maltose phosphorylase: mapA (CD630DERM_21880).
  S-Adenosyl-L-homocysteine <=> S-Inosyl-L-homocysteine. S-Adenosyl-L-homocysteine + H2O <=> S-Inosyl-L-homocysteine + Ammonia (R00193, EC 3.5.4.28). Catalysed by 5-methylthioadenosine/S-adenosylhomocysteine deaminase: CD630DERM_20820, CD630DERM_20890, CD630DERM_27050.
  N-Acetylneuraminate <=> N-Acetyl-D-mannosamine. N-Acetylneuraminate <=> N-Acetyl-D-mannosamine + Pyruvate (R01811, EC 4.1.3.3). Catalysed by N-acetylneuraminate lyase: nanA (CD630DERM_22400).
  Methylamine <=> N-Methyl-L-glutamate. Methylamine + L-Glutamate <=> Ammonia + N-Methyl-L-glutamate (R01586, EC 2.1.1.21). Catalysed by methylamine---glutamate N-methyltransferase subunit C: CD630DERM_08280.
  Trimethylamine <=> Betaine. Acetyl phosphate + Trimethylamine + Thioredoxin disulfide + H2O <=> Betaine + Orthophosphate + Thioredoxin (R07228, EC 1.21.4.4). Catalysed by glycine/sarcosine/betaine reductase complex component A: grdA (CD630DERM_23520); glycine/sarcosine/betaine reductase complex component C subunit alpha: grdD (CD630DERM_23480); glycine/sarcosine/betaine reductase complex component C subunit beta: grdC (CD630DERM_23490).
  Molybdoenzyme molybdenum cofactor <=> Guanylyl molybdenum cofactor. Molybdoenzyme molybdenum cofactor + GTP <=> Guanylyl molybdenum cofactor + Diphosphate (R11581, EC 2.7.7.77). Catalysed by molybdenum cofactor guanylyltransferase: mobA (CD630DERM_17090).
  Molybdoenzyme molybdenum cofactor <=> Cytidylyl molybdenum cofactor. Molybdoenzyme molybdenum cofactor + CTP <=> Cytidylyl molybdenum cofactor + Diphosphate (R11582, EC 2.7.7.76). Catalysed by molybdenum cofactor cytidylyltransferase: CD630DERM_20700.
  5-Oxoproline <=> L-Glutamate. ATP + 5-Oxoproline + 2 H2O <=> ADP + Orthophosphate + L-Glutamate (R00251, EC 3.5.2.9). Catalysed by 5-oxoprolinase (ATP-hydrolysing) subunit A: CD630DERM_13840.
  Propanoate <=> Propanoyl-CoA. ATP + Propanoate + CoA <=> ADP + Orthophosphate + Propanoyl-CoA (R00920, EC 6.2.1.13). Catalysed by acetate---CoA ligase (ADP-forming): CD630DERM_21960.
  Propanoate <=> Propanoyl phosphate. ATP + Propanoate <=> ADP + Propanoyl phosphate (R01353, EC 2.7.2.1). Catalysed by acetate kinase: ackA.
  D-Galactosamine 6-phosphate <=> D-Tagatose 6-phosphate. D-Galactosamine 6-phosphate + H2O <=> D-Tagatose 6-phosphate + Ammonia (R08365, EC 3.5.99.-). Catalysed by D-galactosamine 6-phosphate deaminase/isomerase: putative phosphosugar isomerase (CD630DERM_34490).
  D-Tagatose 6-phosphate <=> D-Tagatose 1,6-bisphosphate. D-Tagatose 6-phosphate + ATP <=> D-Tagatose 1,6-bisphosphate + ADP (R03236, EC 2.7.1.11, 2.7.1.144). Catalysed by 6-phosphofructokinase 1: pfkA; tagatose 6-phosphate kinase: putative carbohydrate/purine kinase (CD630DERM_34510); ATP-dependent phosphofructokinase / diphosphate-dependent phosphofructokinase: CD630DERM_31100.
  D-Tagatose 1,6-bisphosphate <=> D-Glyceraldehyde 3-phosphate. D-Tagatose 1,6-bisphosphate <=> Glycerone phosphate + D-Glyceraldehyde 3-phosphate (R01069, EC 4.1.2.40). Catalysed by tagatose 1,6-diphosphate aldolase GatY/KbaY: CD630DERM_30740, CD630DERM_34480.
  D-Tagatose 6-phosphate <=> D-Tagatose 1,6-bisphosphate. CTP + D-Tagatose 6-phosphate <=> CDP + D-Tagatose 1,6-bisphosphate (R03237, EC 2.7.1.11). Catalysed by 6-phosphofructokinase 1: pfkA.
  D-Tagatose 6-phosphate <=> D-Tagatose 1,6-bisphosphate. UTP + D-Tagatose 6-phosphate <=> UDP + D-Tagatose 1,6-bisphosphate (R03238, EC 2.7.1.11). Catalysed by 6-phosphofructokinase 1: pfkA.
  D-Tagatose 6-phosphate <=> D-Tagatose 1,6-bisphosphate. ITP + D-Tagatose 6-phosphate <=> IDP + D-Tagatose 1,6-bisphosphate (R03239, EC 2.7.1.11). Catalysed by 6-phosphofructokinase 1: pfkA.
  4-Aminobutyraldehyde <=> 4-Aminobutanoate. 4-Aminobutyraldehyde + NADP+ + H2O <=> 4-Aminobutanoate + NADPH + H+ (R01986, EC 1.2.1.3). Catalysed by aldehyde dehydrogenase (NAD+): aldH.
  4-Aminobutyraldehyde <=> 4-Aminobutanoate. 4-Aminobutyraldehyde + NAD+ + H2O <=> 4-Aminobutanoate + NADH + H+ (R02549, EC 1.2.1.3). Catalysed by aldehyde dehydrogenase (NAD+): aldH.
  Putrescine <=> N-Acetylputrescine. Acetyl-CoA + Putrescine <=> CoA + N-Acetylputrescine (R01154, EC 2.3.1.57). Catalysed by diamine N-acetyltransferase: bltD (CD630DERM_12120).
  3,4-Dihydroxymandelaldehyde <=> 3,4-Dihydroxyphenylethyleneglycol. 3,4-Dihydroxyphenylethyleneglycol + NAD+ <=> 3,4-Dihydroxymandelaldehyde + NADH + H+ (R04880, EC 1.1.1.1). Catalysed by acetaldehyde dehydrogenase / alcohol dehydrogenase: adhE, adhE1.
  3'-Phosphoadenylyl sulfate <=> Adenylyl sulfate. 3'-Phosphoadenylyl sulfate + H2O <=> Adenylyl sulfate + Orthophosphate (R00508, EC 3.1.3.7). Catalysed by bifunctional oligoribonuclease and PAP phosphatase NrnA: CD630DERM_13110.
  Galactitol <=> Galactitol 1-phosphate. Galactitol + Protein N(pi)-phospho-L-histidine <=> Galactitol 1-phosphate + Protein histidine (R05570, EC 2.7.1.200). Catalysed by galactitol PTS system EIIA component: CD630DERM_00410, CD630DERM_22820, CD630DERM_23270; galactitol PTS system EIIB component: CD630DERM_00420, CD630DERM_10830, CD630DERM_22810, CD630DERM_23260; galactitol PTS system EIIC component: CD630DERM_00430, CD630DERM_22800, CD630DERM_23250.
